Gut microbiome atlas model msp_0050: Biosynthesis of unsaturated fatty acids
Organism: Anaerobutyricum hallii (metagenomic species pangenome msp_0050)
6 reactions.
The model file names no subsystems; reactions are grouped by the subsystem or pathway that their identifiers have in BiGG, VMH, KEGG or MetaCyc, so a group may be only a fragment of its pathway.

reaction | equation | compartment | EC | gene rule | PMID
rxn07573 | NADPH + H+ + 3-Oxostearoyl-CoA -> NADP + 3-Hydroxystearoyl-CoA | cytosol | 1.1.1.- | - | -
rxn08444: fatty-acid-CoA thioesterase (octadecanoate) | H2O + strcoa -> CoA + H+ + ocdca | cytosol | 3.1.2.2 | - | -
rxn11711: Oleoyl-CoA hydrolase | H2O + Oleoyl-CoA -> CoA + H+ + Oleate | cytosol | 3.1.2.2 | - | -
rxn11712: Linoleoyl-CoA hydrolase | H2O + Linoleoyl-CoA -> CoA + H+ + Linoleate | cytosol | 3.1.2.2 | - | -
rxn11713 | H2O + alpha-Linolenoyl-CoA -> CoA + H+ + Linolenate | cytosol | 3.1.2.2 | - | -
rxn11716 | H2O + gamma-Linolenoyl-CoA -> CoA + H+ + Gamolenic acid | cytosol | 3.1.2.2 | - | -